# De Novo Triacylglycerol Biosynthesis TG(20:3(5Z,8Z,11Z)/18:4(6Z,9Z,12Z,15Z)/20:2(11Z,14Z)) (PW162123)

Organism: Bos taurus
Category: Metabolic
Propagated by homology from PW035780

## Summary
A triglyceride (TG, triacylglycerol, TAG, or triacylglyceride) is an ester derived from glycerol and three fatty acids. Triglycerides are the main constituents of body fat in humans and other animals, as well as vegetable fat. They are also present in the blood to enable the bidirectional transference of adipose fat and blood glucose from the liver, and are a major component of human skin oils. (Wikipedia) De novo biosynthesis of triglycerides is also known as the phosphatidic acid pathway, and it is mainly associated with the liver and adipose tissue. All membrane-localized enzymes are coloured dark green in the image. First, dihydroxyacetone phosphate (or glycerone phosphate) from glycolysis is used by the cytosolic enzyme glycerol-3-phosphate dehydrogenase [NAD(+)] to synthesize sn-glycerol 3-phosphate. Second, the mitochondrial outer membrane enzyme glycerol-3-phosphate acyltransferase esterifies an acyl-group to the sn-1 position of sn-glycerol 3-phosphate to form 1-acyl-sn-glycerol 3-phosphate (lysophosphatidic acid or LPA). The next three steps are localized to the endoplasmic reticulum membrane. The enzyme 1-acyl-sn-glycerol-3-phosphate acyltransferase converts LPA into phosphatidic acid (1,2-diacyl-sn-glycerol 3-phosphate) by esterifying an acyl-group to the sn-2 position of the glycerol backbone. Next, magnesium-dependent phosphatidate phosphatase catalyzes the conversion of phosphatidic acid into diacylglycerol. Last, the enzyme diacylglycerol O-acyltransferase synthesizes triacylglycerol from diacylglycerol and a fatty acyl-CoA.

## Reactions among these elements
1. Dihydroxyacetone phosphate + NADH => Glycerol 3-phosphate + NAD; catalyst: Glycerol-3-phosphate dehydrogenase [NAD(+)], cytoplasmic (GPD1)
2. Meadoyl-CoA + Glycerol 3-phosphate => Coenzyme A + LysoPA(20:3(5Z,8Z,11Z)/0:0); catalyst: Glycerol-3-phosphate acyltransferase (GNPAT)
3. LysoPA(20:3(5Z,8Z,11Z)/0:0) + Stearidonoyl-CoA => Coenzyme A + PA(20:3(5Z,8Z,11Z)/18:4(6Z,9Z,12Z,15Z)); catalyst: 1-Acyl-sn-glycerol-3-phosphate acyltransferase
4. PA(20:3(5Z,8Z,11Z)/18:4(6Z,9Z,12Z,15Z)) + Water => DG(20:3(5Z,8Z,11Z)/18:4(6Z,9Z,12Z,15Z)/0:0) + Phosphate; catalyst: Phosphatidate phosphatase
5. DG(20:3(5Z,8Z,11Z)/18:4(6Z,9Z,12Z,15Z)/0:0) + Eicosadienoyl-CoA => TG(20:3(5Z,8Z,11Z)/18:4(6Z,9Z,12Z,15Z)/20:2(11Z,14Z)) + Coenzyme A; catalyst: Diacylglycerol O-acyltransferase

## Proteins
Glycerol-3-phosphate dehydrogenase [NAD(+)], cytoplasmic (GPD1, Q5EA88)

## Metabolites
Coenzyme A; DG(20:3(5Z,8Z,11Z)/18:4(6Z,9Z,12Z,15Z)/0:0); Dihydroxyacetone phosphate; Eicosadienoyl-CoA; Glycerol 3-phosphate; Hydrogen Ion; LysoPA(20:3(5Z,8Z,11Z)/0:0); Meadoyl-CoA; NAD; NADH; PA(20:3(5Z,8Z,11Z)/18:4(6Z,9Z,12Z,15Z)); Phosphate; Stearidonoyl-CoA; TG(20:3(5Z,8Z,11Z)/18:4(6Z,9Z,12Z,15Z)/20:2(11Z,14Z)); Water